model (mjenior/Klebsiella_2021): Valine, leucine, and isoleucine metabolism
Organism: Klebsiella pneumoniae subsp. pneumoniae MGH 78578
4 reactions and 9 genes.
The model file names no subsystems; reactions are grouped by the subsystem or pathway that their identifiers have in BiGG, VMH, KEGG or MetaCyc, so a group may be only a fragment of its pathway.

reaction | equation | compartment | EC | gene rule | PMID
ACLS: Acetolactate synthase | H+ + 2 Pyruvate -> (S)-2-Acetolactate + CO2 | cytosol | 2.2.1.6 | (ilvN and ilvB) or (ilvM and ilvG) or (ilvI and ilvH) | -
KARA1: Ketol-acid reductoisomerase (2,3-dihydroxy-3-methylbutanoate) | (S)-2-Acetolactate + H+ + Nicotinamide adenine dinucleotide phosphate - reduced -> (R)-2,3-Dihydroxy-3-methylbutanoate + Nicotinamide adenine dinucleotide phosphate | cytosol | 1.1.1.86, 1.1.1.383 | ilvC | -
DHAD1: Dihydroxy-acid dehydratase (2,3-dihydroxy-3-methylbutanoate) | (R)-2,3-Dihydroxy-3-methylbutanoate -> 3-Methyl-2-oxobutanoate + H2O | cytosol | 4.2.1.9 | ilvD | -
VALTA: Valine transaminase | 3-Methyl-2-oxobutanoate + L-Glutamate -> 2-Oxoglutarate + L-Valine | cytosol | 2.6.1.42, 2.6.1.6 | ilvE | -